Biosynthesis of various plant secondary metabolites - Methanosarcina barkeri 3
KEGG pathway mbak00999
Organism: Methanosarcina barkeri 3 (Prokaryotes > Archaea > Methanobacteriota > Methanosarcina)
Genes are placed on KEGG's reference pathway by orthology. The organism may not use every step.
Class: Metabolism > Biosynthesis of other secondary metabolites

Reactions
- L-Methionine => S-Adenosyl-L-methionine. Orthophosphate + Diphosphate + S-Adenosyl-L-methionine <=> ATP + L-Methionine + H2O (R00177, EC 2.5.1.6). Catalysed by S-adenosylmethionine synthetase: MSBR3_2196, MSBR3_1581.
- 3-Dehydroshikimate => 3,5-Dehydroshikimate. 3-Dehydroshikimate + NADP+ <=> 3,5-Dehydroshikimate + NADPH + H+ (R12885, EC 1.1.1.25). Catalysed by shikimate dehydrogenase: MSBR3_2367.
